AGORA 1.03 Cronobacter sakazakii ATCC BAA-894: Pyruvate metabolism
Organism: Cronobacter sakazakii ATCC BAA-894
26 reactions and 36 genes.

1. aldehyde dehydrogenase (aminoacetaldehyde, nad[c]) (AACGLYDH)
   Aminoacetaldehyde + H2O + NAD+ ⇌ Glycine + 2 H+ + NADH  (cytosol)
   Genes: g.683.peg.246

2. 2-Oxogluterate synthase (AKGS)
   CO2 + NADH + Succinyl-CoA → 2-Oxoglutarate + CoA + NAD+  (cytosol)
   Genes: 290339.8.peg.2332 or 290339.8.peg.2333

3. alcohol dehydrogenase (glycerol) (ALCD19), EC 1.1.1.21, 1.1.1.72
   D-Glyceraldehyde + H+ + NADH ⇌ Glycerol + NAD+  (cytosol)
   Genes: g.683.peg.2216 or g.683.peg.391 or g.683.peg.2616 or g.683.peg.376 or g.683.peg.456 or g.683.peg.2833 or g.683.peg.2484

4. Lactaldehyde Dehydrogenase (LCADi), EC 1.2.1.22
   H2O + (S)-lactaldehyde + NAD+ → 2 H+ + (S)-lactate + NADH  (cytosol)
   Genes: g.683.peg.2811 or g.683.peg.625

5. S lactate acetaldehyde lyase formate forming, irreversible (LACLi)
   (S)-lactate → acetaldehyde + Formate  (cytosol)
   Genes: g.683.peg.2088

6. acetaldehyde dehydrogenase (acetylating) (ACALD), EC 1.2.1.10
   acetaldehyde + CoA + NAD+ ⇌ Acetyl-CoA + H+ + NADH  (cytosol)
   Genes: g.683.peg.376

7. Acetyl-CoA:carbon-dioxide ligase (ADP-forming) (ACCOACL)
   Acetyl-CoA + Carboxybiotin-carboxyl-carrier protein → Holocarboxylase (biotin covalent bound to Lys residue of apoC) + Malonyl-CoA  (cytosol)
   Genes: g.683.peg.3757 and g.683.peg.1834

8. Pyruvate-flavodoxin oxidoreductase (EC 1.2.7.-) (POR4)
   Acetyl-CoA + CO2 + Reduced ferredoxin ⇌ CoA + Oxidized ferredoxin + H+ + pyruvate  (cytosol)
   Genes: g.683.peg.668

9. D-Lactate Dehydrogenase (LDH_D), EC 1.1.1.28
   (R)-lactate + NAD+ ⇌ H+ + NADH + pyruvate  (cytosol)
   Genes: (g.683.peg.14 or g.683.peg.4018) or (g.683.peg.4018 or g.683.peg.14)

10. pyruvate formate lyase (PFL), EC 2.3.1.54
   CoA + pyruvate → Acetyl-CoA + Formate  (cytosol)
   Genes: (g.683.peg.1469 or g.683.peg.648 or g.683.peg.3148) or (g.683.peg.1335 or g.683.peg.204)

11. phosphotransacetylase (PTAr), EC 2.3.1.8
   Acetyl-CoA + phosphate ⇌ Acetyl phosphate + CoA  (cytosol)
   Genes: g.683.peg.3670

12. acetate kinase (ACKr), EC 2.7.2.1, 2.7.2.15
   acetate + ATP ⇌ Acetyl phosphate + ADP  (cytosol)
   Genes: g.683.peg.3222

13. acylphosphatase (2) (ACYP_2), EC 3.6.1.7
   Acetyl phosphate + H2O → acetate + H+ + phosphate  (cytosol)
   Genes: g.683.peg.1289

14. Pyrophosphate:acetate phosphotransferase (PPIACPT)
   acetate + Diphosphate → Acetyl phosphate + phosphate  (cytosol)
   Genes: g.683.peg.2994

15. pyruvate oxidase (POX)
   H2O + pyruvate + Ubiquinone-8 → acetate + CO2 + Ubiquinol-8  (cytosol)
   Genes: g.683.peg.1184

16. pyruvate decarboxylase (PYRDC), EC 4.1.1.1
   H+ + pyruvate → acetaldehyde + CO2  (cytosol)
   Genes: g.683.peg.3966 or g.683.peg.3966

17. L-Lactate dehydrogenase, irreversible (L_LACD)
   2 Ferricytochrome c + (S)-lactate → 2 Ferrocytochrome C + 2 H+ + pyruvate  (cytosol)
   Genes: g.683.peg.2219 or g.683.peg.259

18. L-Lactate dehydrogenase (ubiquinone) (L_LACD2), EC 1.1.2.3
   (S)-lactate + Ubiquinone-8 → pyruvate + Ubiquinol-8  (cytosol)
   Genes: g.683.peg.2219 or g.683.peg.259

19. L-Lactate dehydrogenase (menaquinone) (L_LACD3), EC 1.1.2.3
   (S)-lactate + Menaquinone 8 → Menaquinol 8 + pyruvate  (cytosol)
   Genes: g.683.peg.2219 or g.683.peg.259

20. Malic Enzyme (NADP) (ME2), EC 1.1.1.40
   (S)-malate(2-) + NADP+ → CO2 + NADPH + pyruvate  (cytosol)
   Genes: g.683.peg.3061

21. Methylglyoxal Synthase (MGSA), EC 4.2.3.3
   Dihydroxyacetone phosphate → methylglyoxal + phosphate  (cytosol)
   Genes: g.683.peg.1776

22. Lactoylglutathione Lyase (LGTHL), EC 4.4.1.5
   Reduced glutathione + methylglyoxal → (R)-S-lactoylglutathionate(1-)  (cytosol)
   Genes: g.683.peg.910

23. Hydroxyacylglutathione Hydrolase (GLYOX), EC 3.1.2.6
   H2O + (R)-S-lactoylglutathionate(1-) → Reduced glutathione + H+ + (R)-lactate  (cytosol)
   Genes: g.683.peg.1746

24. D-Lactate dehydrogenase irreversible (D_LACD)
   2 Ferricytochrome c + (R)-lactate → 2 Ferrocytochrome C + 2 H+ + pyruvate  (cytosol)
   Genes: g.683.peg.14 or g.683.peg.4018

25. D-lactate dehydrogenase (LDH_D2)
   (R)-lactate + Ubiquinone-8 → pyruvate + Ubiquinol-8  (cytosol)
   Genes: g.683.peg.4018 or g.683.peg.14

26. phosphoenolpyruvate carboxylase (PPC), EC 4.1.1.31
   CO2 + H2O + Phosphoenolpyruvate → H+ + Oxaloacetate + phosphate  (cytosol)
   Genes: g.683.peg.2263

Genes: g.683.peg.246, g.683.peg.376, g.683.peg.3757, g.683.peg.1834, g.683.peg.3222, g.683.peg.1289, 290339.8.peg.2332, 290339.8.peg.2333, g.683.peg.2216, g.683.peg.391, g.683.peg.2616, g.683.peg.456, g.683.peg.2833, g.683.peg.2484, g.683.peg.14, g.683.peg.4018, g.683.peg.1746, g.683.peg.2088, g.683.peg.2811, g.683.peg.625, g.683.peg.910, g.683.peg.2219, g.683.peg.259, g.683.peg.3061, g.683.peg.1776, g.683.peg.1469, g.683.peg.648, g.683.peg.3148, g.683.peg.1335, g.683.peg.204, g.683.peg.668, g.683.peg.1184, g.683.peg.2263, g.683.peg.2994, g.683.peg.3670, g.683.peg.3966